One subsystem of AGORA2 Bacillus toyonensis BAG1O 2, a genome-scale metabolic model of Bacillus toyonensis BAG1O 2, version 2.01: 24 reactions and 21 genes.

1. 4-amino-4-deoxychorismate synthase, EC 2.6.1.85
   chorismate + L-glutamine => 4-amino-4-deoxychorismate + L-glutamate  (cytosol)
   Genes: 1053168.3.8_21.peg or 1053168.3.9_22.peg
   MetaNetX MNXR30623

2. 4-aminobenzoate synthase, EC 4.1.3.38
   4-amino-4-deoxychorismate => 4-Aminobenzoate + proton + Pyruvate  (cytosol)
   Genes: 1053168.3.7.peg
   MetaNetX MNXR467

3. dihydropteroate synthase, EC 2.5.1.15
   2-Amino-4-hydroxy-6-hydroxymethyl-7,8-dihydropteridine + 4-Aminobenzoate => Dihydropteroate + Water  (cytosol)
   Genes: Bacillus_toyonensis_BAG1O_2__.RAST.CDS.6
   MetaNetX MNXR1587

4. dihydrofolate synthase, EC 6.3.2.12
   ATP + Dihydropteroate + L-glutamate => ADP + 7,8-Dihydrofolate + proton + hydrogenphosphate  (cytosol)
   Genes: 1053168.3.1059_11_19.peg
   MetaNetX MNXR32670

5. dihydrofolate reductase, EC 1.5.1.3
   7,8-Dihydrofolate + Nicotinamide adenine dinucleotide phosphate <=> Folate + Nicotinamide adenine dinucleotide phosphate - reduced  (cytosol)
   Genes: Bacillus_toyonensis_BAG1O_2__.RAST.CDS.3404 or Bacillus_toyonensis_BAG1O_2__.RAST.CDS.4883
   MetaNetX MNXR2269

6. Dihydrofolate Reductase, EC 1.5.1.3
   7,8-Dihydrofolate + proton + Nicotinamide adenine dinucleotide phosphate - reduced <=> Nicotinamide adenine dinucleotide phosphate + 5,6,7,8-Tetrahydrofolate  (cytosol)
   Genes: 1053168.3.3377_12.peg or 1053168.3.4837_12.peg or 1053168.3.6_16.peg
   Rhea 15012; KEGG R00939; MetaNetX MNXR97401

7. TetrahydrofolateL-glutamate gamma-ligase (ADP-forming), EC 6.3.2.17
   ATP + L-glutamate + 5,6,7,8-Tetrahydrofolate => ADP + proton + hydrogenphosphate + Tetrahydrofolyl-[Glu](2)  (cytosol)
   Genes: 1053168.3.1059_11_19.peg
   MetaNetX MNXR82872

8. Formate-Tetrahydrofolate Ligase, EC 6.3.2.17
   ATP + Formate + 5,6,7,8-Tetrahydrofolate => 10-Formyltetrahydrofolate + ADP + hydrogenphosphate  (cytosol)
   Genes: Bacillus_toyonensis_BAG1O_2__.RAST.CDS.3491
   MetaNetX MNXR2319

9. Folylpolyglutamate Synthetase (10Fthf), EC 6.3.2.17
   10-Formyltetrahydrofolate + ATP + 4 L-glutamate => 10-formyltetrahydrofolate-[Glu](5) + ADP + 3 Water + proton + hydrogenphosphate  (cytosol)
   Genes: Bacillus_toyonensis_BAG1O_2__.RAST.CDS.1067 and Bacillus_toyonensis_BAG1O_2__.RAST.CDS.1067
   MetaNetX MNXR81305

10. Methenyltetrahydrofolate Cyclohydrolase, EC 3.5.4.9
   Water + 5,10-Methenyltetrahydrofolate <=> 10-Formyltetrahydrofolate + proton  (cytosol)
   Genes: Bacillus_toyonensis_BAG1O_2__.RAST.CDS.3491 or (Bacillus_toyonensis_BAG1O_2__.RAST.CDS.1346 and Bacillus_toyonensis_BAG1O_2__.RAST.CDS.1346)
   Rhea 23703; KEGG R01655; MetaNetX MNXR101748

11. dihydropteroate synthase, EC 2.5.1.15
   2-Amino-4-hydroxy-6-hydroxymethyl-7,8-dihydropteridine diphosphate + 4-Aminobenzoate => Dihydropteroate + Diphosphate  (cytosol)
   Genes: 1053168.3.6_16.peg
   MetaNetX MNXR69004

12. alkaline phosphatase (Dihydroneopterin), EC 3.1.3.1
   7,8-dihydroneopterin 3-triphosphate(4-) + 3 Water => Dihydroneopterin + 2 proton + 3 hydrogenphosphate  (cytosol)
   Genes: Bacillus_toyonensis_BAG1O_2__.RAST.CDS.1178 or Bacillus_toyonensis_BAG1O_2__.RAST.CDS.2607
   MetaNetX MNXR603

13. dihydroneopterin aldolase, EC 4.1.2.25
   Dihydroneopterin => 2-Amino-4-hydroxy-6-hydroxymethyl-7,8-dihydropteridine + glycolaldehyde  (cytosol)
   Genes: 1053168.3.5_7.peg
   MetaNetX MNXR1567

14. 2-amino-4-hydroxy-6-hydroxymethyldihydropteridine diphosphokinase, EC 2.7.6.3
   2-Amino-4-hydroxy-6-hydroxymethyl-7,8-dihydropteridine + ATP => 2-Amino-4-hydroxy-6-hydroxymethyl-7,8-dihydropteridine diphosphate + AMP + proton  (cytosol)
   Genes: 1053168.3.4.peg
   MetaNetX MNXR55638

15. Meso-diaminopimelate D-dehydrogenase, EC 1.4.1.16
   meso-2,6-Diaminoheptanedioate + Water + Nicotinamide adenine dinucleotide phosphate <=> proton + L-2-Amino-6-oxopimelate + Nicotinamide adenine dinucleotide phosphate - reduced + Ammonium  (cytosol)
   Genes: 1053168.3.4110.peg
   MetaNetX MNXR93769

16. Dihydroneopterin triphosphate pyrophosphatase, EC 3.6.1.-
   7,8-dihydroneopterin 3-triphosphate(4-) + Water => Dihydroneopterin monophosphate + proton + Diphosphate  (cytosol)
   MetaNetX MNXR1717

17. Dihydroneopterin monophosphate dephosphorylase, EC 3.6.1.-
   Dihydroneopterin monophosphate + Water => Dihydroneopterin + hydrogenphosphate  (cytosol)
   MetaNetX MNXR1716

18. 5-Formethyltetrahydrofolate Cyclo-Ligase, EC 6.3.3.2
   5-formyltetrahydrofolate(2-) + ATP => ADP + 5,10-Methenyltetrahydrofolate + hydrogenphosphate  (cytosol)
   Genes: Bacillus_toyonensis_BAG1O_2__.RAST.CDS.1258
   Rhea 10491; KEGG R02301; MetaNetX MNXR99668

19. Methylenetetrahydrofolate Dehydrogenase (NADP), EC 1.5.1.5
   5,10-Methylenetetrahydrofolate + Nicotinamide adenine dinucleotide phosphate <=> 5,10-Methenyltetrahydrofolate + Nicotinamide adenine dinucleotide phosphate - reduced  (cytosol)
   Genes: Bacillus_toyonensis_BAG1O_2__.RAST.CDS.1346 and Bacillus_toyonensis_BAG1O_2__.RAST.CDS.1346
   Rhea 22815; KEGG R01220; MetaNetX MNXR101749

20. methylenetetrahydrofolate reductase NADPH2, EC 1.5.1.20
   5-Methyltetrahydrofolate + Nicotinamide adenine dinucleotide phosphate <=> 2 proton + 5,10-Methylenetetrahydrofolate + Nicotinamide adenine dinucleotide phosphate - reduced  (cytosol)
   Genes: Bacillus_toyonensis_BAG1O_2__.RAST.CDS.1269
   MetaNetX MNXR3645

21. GTP 7, 8-8, 9-Dihydrolase, EC 3.5.4.16
   GTP + Water => Formamidopyrimidine nucleoside triphosphate  (cytosol)
   Genes: Bacillus_toyonensis_BAG1O_2__.RAST.CDS.4053
   MetaNetX MNXR2834

22. Formamidopyrimidine Nucleoside Triphosphate 7, 8-8, 9-Dihydrolase, EC 3.5.4.16
   Formamidopyrimidine nucleoside triphosphate + Water => 2,5-Diaminopyrimidine nucleoside triphosphate + Formate + proton  (cytosol)
   Genes: Bacillus_toyonensis_BAG1O_2__.RAST.CDS.4053
   MetaNetX MNXR85297

23. GTP 7, 8-8, 9-Dihydrolase, EC 3.5.4.16
   2,5-Diaminopyrimidine nucleoside triphosphate => 2,5-Diamino-6-(5-triphosphoryl-3,4-trihydroxy-2-oxopentyl)- amino-4-oxopyrimidine  (cytosol)
   Genes: Bacillus_toyonensis_BAG1O_2__.RAST.CDS.4053
   MetaNetX MNXR74388

24. 2-Amino-4-Hydroxy-6- (Erythro-1, 2, 3-Trihydroxypropyl) Dihydropteridine Triphosphate 7, 8-8, 9-Dihydrolase, EC 3.5.4.16
   7,8-dihydroneopterin 3-triphosphate(4-) + Water => 2,5-Diamino-6-(5-triphosphoryl-3,4-trihydroxy-2-oxopentyl)- amino-4-oxopyrimidine  (cytosol)
   Genes: Bacillus_toyonensis_BAG1O_2__.RAST.CDS.4053
   MetaNetX MNXR74304

Subsystem: Folate metabolism